# Arginine biosynthesis - Enterococcus faecalis V583
KEGG pathway efa00220
Organism: Enterococcus faecalis V583 (Prokaryotes > Bacteria > Bacilli > Enterococcus)
Genes are placed on KEGG's reference pathway by orthology. The organism may not use every step.
Class: Metabolism > Amino acid metabolism

Ornithine-ammonia cycle (module M00978, partly present):
(1) Ammonia => L-Glutamine. ATP + L-Glutamate + Ammonia <=> ADP + Orthophosphate + L-Glutamine (R00253, EC 6.3.1.2). Catalysed by glutamine synthetase: glnA (EF2159).
(2) L-Glutamine => Carbamoyl phosphate. 2 ATP + L-Glutamine + HCO3- + H2O <=> 2 ADP + Orthophosphate + L-Glutamate + Carbamoyl phosphate (R00575, EC 6.3.5.5). Catalysed by carbamoyl-phosphate synthase large subunit: pyraB (EF1716); carbamoyl-phosphate synthase small subunit: pyraA (EF1717).
(3) Carbamoyl phosphate => L-Citrulline. Carbamoyl phosphate + L-Ornithine <=> Orthophosphate + L-Citrulline (R01398, EC 2.1.3.3). Catalysed by ornithine carbamoyltransferase: argF-1 (EF0105).
(4) L-Citrulline => N-(L-Arginino)succinate. Reaction R01954. No gene is listed for this step.
(5) N-(L-Arginino)succinate => L-Arginine. Reaction R01086. No gene is listed for this step.
(6) L-Arginine => CO2 + Ammonia. Reaction R13308. No gene is listed for this step.

Further reactions:
  Ammonia <=> Carbamoyl phosphate. ATP + Ammonia + HCO3- <=> ADP + Carbamoyl phosphate + H2O (R00150, EC 2.7.2.2). Catalysed by carbamate kinase: arcC-1 (EF0106), arcC-2 (EF0386), arcC-3 (EF0735), arcC-4 (EF2575).
  L-Glutamate <=> Ammonia. L-Glutamate + NADP+ + H2O <=> 2-Oxoglutarate + Ammonia + NADPH + H+ (R00248, EC 1.4.1.4). Catalysed by glutamate dehydrogenase (NADP+): gdhA (EF1415).
  L-Arginine <=> L-Citrulline. L-Arginine + H2O <=> L-Citrulline + Ammonia (R00552, EC 3.5.3.6). Catalysed by arginine deiminase: arcA (EF0104).
  L-Glutamine => Ammonia. L-Glutamine + H2O <=> L-Glutamate + Ammonia (R00256, EC 3.5.1.2, 6.3.5.5). Catalysed by carbamoyl-phosphate synthase large subunit: pyraB; carbamoyl-phosphate synthase small subunit: pyraA; phosphoribosylformylglycinamidine synthase subunit PurQ / glutaminase: purQ (EF1783).
  2-Oxoglutarate => L-Glutamate. L-Alanine + 2-Oxoglutarate <=> Pyruvate + L-Glutamate (R00258, EC 2.6.1.2). Catalysed by alanine-synthesizing transaminase: EF1314.
